FNEB6-bin-4 (celawson87/reverseEcology): Reactions with no subsystem (part 3 of 3)
Organism: an organism or community that the file does not name
308 reactions and 177 genes.

213. 12-methyl-trans-tridec-2-enoyl-ACP:NADP+ oxidoreductase (A-specific) (rxn05428_c), EC 1.3.1.0
   NADPH + H+ + 12-methyl-trans-tridec-2-enoyl-ACP => NADP + 12-methyl-tridecanoyl-ACP  (cytosol)
   Genes: FNEB6-bin-4_CDS_3879

214. 12-methyl-tridecanoyl-ACP:malonyl-[acyl-carrier-protein] C-acyltransferase (decarboxylating) (rxn05429_c), EC 2.3.1.0
   H+ + Malonyl-acyl-carrierprotein- + 12-methyl-tridecanoyl-ACP => CO2 + ACP + 14-methyl-3-oxo-pentadecanoyl-ACP  (cytosol)
   Genes: FNEB6-bin-4_CDS_4084 and (FNEB6-bin-4_CDS_4882 or FNEB6-bin-4_CDS_4082)

215. 14-methyl-3-oxo-pentadecanoyl-ACP:NADP+ oxidoreductase (rxn05430_c), EC 1.1.1.0
   NADPH + H+ + 14-methyl-3-oxo-pentadecanoyl-ACP <=> NADP + 14-methyl-3-hydroxy-pentadecanoyl-ACP  (cytosol)
   Genes: FNEB6-bin-4_CDS_3523 or FNEB6-bin-4_CDS_2793 or FNEB6-bin-4_CDS_2974 or FNEB6-bin-4_CDS_3780 or FNEB6-bin-4_CDS_5202 or FNEB6-bin-4_CDS_3859 or FNEB6-bin-4_CDS_2696 or FNEB6-bin-4_CDS_4557 or FNEB6-bin-4_CDS_3331 or FNEB6-bin-4_CDS_2744 or FNEB6-bin-4_CDS_2798 or FNEB6-bin-4_CDS_4639 or FNEB6-bin-4_CDS_2699 or FNEB6-bin-4_CDS_4521

216. 5-methyl-trans-hex-2-enoyl-ACP:NADP+ oxidoreductase (A-specific) (rxn05387_c), EC 1.3.1.0
   NADPH + H+ + 5-methyl-trans-hex-2-enoyl-ACP => NADP + 5-methyl-hexanoyl-ACP  (cytosol)
   Genes: FNEB6-bin-4_CDS_3879

217. 5-methyl-hexanoyl-ACP:malonyl-[acyl-carrier-protein] C-acyltransferase (decarboxylating) (rxn05388_c), EC 2.3.1.0
   H+ + Malonyl-acyl-carrierprotein- + 5-methyl-hexanoyl-ACP => CO2 + ACP + 7-methyl-3-oxo-octanoyl-ACP  (cytosol)
   Genes: FNEB6-bin-4_CDS_4084 and (FNEB6-bin-4_CDS_4882 or FNEB6-bin-4_CDS_4082)

218. 7-methyl-3-oxo-octanoyl-ACP:NADP+ oxidoreductase (rxn05389_c), EC 1.1.1.0
   NADPH + H+ + 7-methyl-3-oxo-octanoyl-ACP <=> NADP + 7-methyl-3-hydroxy-octanoyl-ACP  (cytosol)
   Genes: FNEB6-bin-4_CDS_3859 or FNEB6-bin-4_CDS_2696 or FNEB6-bin-4_CDS_5202 or FNEB6-bin-4_CDS_3780 or FNEB6-bin-4_CDS_2974 or FNEB6-bin-4_CDS_2793 or FNEB6-bin-4_CDS_3523 or FNEB6-bin-4_CDS_4521 or FNEB6-bin-4_CDS_2699 or FNEB6-bin-4_CDS_4639 or FNEB6-bin-4_CDS_2744 or FNEB6-bin-4_CDS_2798 or FNEB6-bin-4_CDS_3331 or FNEB6-bin-4_CDS_4557

219. UDPglucosamine 4-epimerase (rxn02737_c), EC 5.1.3.16
   UDP-glucosamine <=> UDP-galactosamine  (cytosol)
   Genes: FNEB6-bin-4_CDS_4864 or FNEB6-bin-4_CDS_4904

220. L-lysine:oxygen 6-oxidoreductase (deaminating) (rxn07429_c), EC 1.4.3.20
   H2O + O2 + L-Lysine <=> NH3 + H2O2 + 2-Aminoadipate 6-semialdehyde  (cytosol)
   Genes: FNEB6-bin-4_CDS_5000

221. 1-octadec-7-enoyl-sn-glycerol 3-phosphate O-acyltransferase (n-C18:1) (rxn08089_c), EC 2.3.1.51
   Octadecenoyl-ACP + 1-octadec-11-enoyl-sn-glycerol 3-phosphate => ACP + 1,2-dioctadec-11-enoyl-sn-glycerol 3-phosphate  (cytosol)
   Genes: FNEB6-bin-4_CDS_5115 or FNEB6-bin-4_CDS_5126 or FNEB6-bin-4_CDS_4485

222. CDP-diacylglycerol synthetase (n-C18:1) (rxn08312_c), EC 2.7.7.41
   CTP + 1,2-dioctadec-11-enoyl-sn-glycerol 3-phosphate <=> PPi + H+ + CDP-1,2-dioctadec-11-enoylglycerol  (cytosol)
   Genes: FNEB6-bin-4_CDS_4618

223. 12-methyl-trans-tetra-dec-2-enoyl-ACP:NADP+ oxidoreductase (A-specific) (rxn05378_c), EC 1.3.1.0
   NADPH + H+ + 12-methyl-trans-tetra-dec-2-enoyl-ACP => NADP + 12-methyl-tetra-decanoyl-ACP  (cytosol)
   Genes: FNEB6-bin-4_CDS_3879

224. 12-methyl-tetra-decanoyl-ACP:malonyl-[acyl-carrier-protein] C-acyltransferase (decarboxylating) (rxn05379_c), EC 2.3.1.0
   H+ + Malonyl-acyl-carrierprotein- + 12-methyl-tetra-decanoyl-ACP => CO2 + ACP + 14-methyl-3-oxo-hexa-decanoyl-ACP  (cytosol)
   Genes: FNEB6-bin-4_CDS_4084 and (FNEB6-bin-4_CDS_4082 or FNEB6-bin-4_CDS_4882)

225. 14-methyl-3-oxo-hexa-decanoyl-ACP:NADP+ oxidoreductase (rxn05380_c), EC 1.1.1.0
   NADPH + H+ + 14-methyl-3-oxo-hexa-decanoyl-ACP <=> NADP + 14-methyl-3-hydroxy-hexa-decanoyl-ACP  (cytosol)
   Genes: FNEB6-bin-4_CDS_3859 or FNEB6-bin-4_CDS_2696 or FNEB6-bin-4_CDS_2974 or FNEB6-bin-4_CDS_3780 or FNEB6-bin-4_CDS_5202 or FNEB6-bin-4_CDS_3523 or FNEB6-bin-4_CDS_2793 or FNEB6-bin-4_CDS_2699 or FNEB6-bin-4_CDS_4521 or FNEB6-bin-4_CDS_4639 or FNEB6-bin-4_CDS_3331 or FNEB6-bin-4_CDS_2798 or FNEB6-bin-4_CDS_2744 or FNEB6-bin-4_CDS_4557

226. 2-Acetolactate methylmutase (rxn02187_c), EC 5.4.99.3
   ALCTT <=> 2-Oxo-3-hydroxyisovalerate  (cytosol)
   Genes: FNEB6-bin-4_CDS_4798

227. ATP:erythritol 4-phosphotransferase (rxn01754_c), EC 2.7.1.27
   ATP + Phycite <=> ADP + D-Erythritol 4-phosphate  (cytosol)
   Genes: FNEB6-bin-4_CDS_2742 or FNEB6-bin-4_CDS_4954

228. 3-Oxooctodecanoyl-ACP:malonyl-[acyl-carrier-protein] C-acyltransferase (decarboxylating) (rxn05460_c), EC 2.3.1.0
   H+ + hexadecanoyl-acp + Malonyl-acyl-carrierprotein- => CO2 + ACP + 3-Oxooctodecanoyl-ACP  (cytosol)
   Genes: FNEB6-bin-4_CDS_4084 and (FNEB6-bin-4_CDS_4882 or FNEB6-bin-4_CDS_4082)

229. 3-Hydroxyoctodecanoyl-ACP:NADP+ oxidoreductase (rxn05461_c), EC 1.1.1.0
   NADPH + H+ + 3-Oxooctodecanoyl-ACP <=> NADP + 3-Hydroxyoctodecanoyl-ACP  (cytosol)
   Genes: FNEB6-bin-4_CDS_2699 or FNEB6-bin-4_CDS_4521 or FNEB6-bin-4_CDS_4639 or FNEB6-bin-4_CDS_3331 or FNEB6-bin-4_CDS_2798 or FNEB6-bin-4_CDS_2744 or FNEB6-bin-4_CDS_4557 or FNEB6-bin-4_CDS_3859 or FNEB6-bin-4_CDS_2696 or FNEB6-bin-4_CDS_2974 or FNEB6-bin-4_CDS_5202 or FNEB6-bin-4_CDS_3780 or FNEB6-bin-4_CDS_2793 or FNEB6-bin-4_CDS_3523

230. isopentadecanoyl-lipoteichoic acid synthesis (n=24), linked, N-acetylglucosamine substituted (rxn10313_c), EC 2.7.8.-
   24 UDP-N-acetylglucosamine + Isopentadecanoyllipoteichoic acid (n=24), linked, unsubstituted <=> 24 UDP + Isopentadecanoyllipoteichoic acid (n=24), linked, N-acetyl-D-glucosamine  (cytosol)
   Genes: FNEB6-bin-4_CDS_4193

231. Lysophospholipase L2 (2-acylglycerophosphoethanolamine, n-C14:1) (rxn08840_c), EC 3.1.1.5
   H2O + 2-Acyl-sn-glycero-3-phosphoethanolamine tetradec-7-enoyl => H+ + Glycerophosphoethanolamine + tetradecenoate  (cytosol)
   Genes: FNEB6-bin-4_CDS_2760

232. NAD+:peptide-diphthamide N-(ADP-D-ribosyl)transferase (rxn06577_c), EC 2.4.2.36
   NAD + Diphthamide <=> H+ + Nicotinamide + EF-2 N-(ADP-D-ribosyl)diphthamide  (cytosol)
   Genes: FNEB6-bin-4_CDS_4935

233. cyclic-imide amidohydrolase (decyclicizing) (rxn04032_c), EC 3.5.2.16
   H2O + Maleimide <=> H+ + Maleamate  (cytosol)
   Genes: FNEB6-bin-4_CDS_4457

234. ATP:protein-L-histidine N(pi)-phosphotransferase (rxn06197_c), EC 2.7.13.1
   ATP + Protein histidine <=> ADP + H+ + Protein N-pros-phosphohistidine  (cytosol)
   Genes: FNEB6-bin-4_CDS_4977

235. 4-methyl-trans-hex-2-enoyl-ACP:NADP+ oxidoreductase (A-specific) (rxn05362_c), EC 1.3.1.0
   NADPH + H+ + 4-methyl-trans-hex-2-enoyl-ACP => NADP + 4-methyl-hexanoyl-ACP  (cytosol)
   Genes: FNEB6-bin-4_CDS_3879

236. 4-methyl-hexanoyl-ACP:malonyl-[acyl-carrier-protein] C-acyltransferase (decarboxylating) (rxn05363_c), EC 2.3.1.0
   H+ + Malonyl-acyl-carrierprotein- + 4-methyl-hexanoyl-ACP => CO2 + ACP + 6-methyl-3-oxo-octanoyl-ACP  (cytosol)
   Genes: FNEB6-bin-4_CDS_4084 and (FNEB6-bin-4_CDS_4082 or FNEB6-bin-4_CDS_4882)

237. 6-methyl-3-oxo-octanoyl-ACP:NADP+ oxidoreductase (rxn05364_c), EC 1.1.1.0
   NADPH + H+ + 6-methyl-3-oxo-octanoyl-ACP <=> NADP + 6-methyl-3-hydroxy-octanoyl-ACP  (cytosol)
   Genes: FNEB6-bin-4_CDS_2793 or FNEB6-bin-4_CDS_3523 or FNEB6-bin-4_CDS_2974 or FNEB6-bin-4_CDS_5202 or FNEB6-bin-4_CDS_3780 or FNEB6-bin-4_CDS_2696 or FNEB6-bin-4_CDS_3859 or FNEB6-bin-4_CDS_4557 or FNEB6-bin-4_CDS_3331 or FNEB6-bin-4_CDS_2798 or FNEB6-bin-4_CDS_2744 or FNEB6-bin-4_CDS_4639 or FNEB6-bin-4_CDS_2699 or FNEB6-bin-4_CDS_4521

238. isoheptadecanoyl-lipoteichoic acid synthesis (n=24), linked, N-acetylglucosamine substituted (rxn10310_c), EC 2.7.8.-
   24 UDP-N-acetylglucosamine + Isoheptadecanoyllipoteichoic acid (n=24), linked, unsubstituted <=> 24 UDP + Isoheptadecanoyllipoteichoic acid (n=24), linked, N-acetyl-D-glucosamine  (cytosol)
   Genes: FNEB6-bin-4_CDS_4193

239. L-Serine hydro-lyase (adding homocysteine) (rxn03380_c), EC 4.2.1.22
   L-Serine + Selenohomocysteine <=> H2O + Selenocystathionine  (cytosol)
   Genes: FNEB6-bin-4_CDS_3744

240. FACOAL140(ISO) (rxn05247_c), EC 6.2.1.3
   ATP + CoA + fa1 => PPi + AMP + fa1coa  (cytosol)
   Genes: FNEB6-bin-4_CDS_3645 or FNEB6-bin-4_CDS_3003 or FNEB6-bin-4_CDS_3659 or FNEB6-bin-4_CDS_5124

241. 1-octadecanoyl-sn-glycerol 3-phosphate O-acyltransferase (n-C18:0) (rxn08088_c), EC 2.3.1.51
   H+ + Octadecanoyl-ACP + 1-octadecanoyl-sn-glycerol 3-phosphate => ACP + 1,2-dioctadecanoyl-sn-glycerol 3-phosphate  (cytosol)
   Genes: FNEB6-bin-4_CDS_5115 or FNEB6-bin-4_CDS_5126 or FNEB6-bin-4_CDS_4485

242. 1-hexadec-7-enoyl-sn-glycerol 3-phosphate O-acyltransferase (n-C16:1) (rxn08087_c), EC 2.3.1.51
   Hexadecenoyl-ACP + 1-hexadec-9-enoyl-sn-glycerol 3-phosphate => ACP + 1,2-dihexadec-9-enoyl-sn-glycerol 3-phosphate  (cytosol)
   Genes: FNEB6-bin-4_CDS_4485 or FNEB6-bin-4_CDS_5126 or FNEB6-bin-4_CDS_5115

243. CDP-diacylglycerol synthetase (n-C16:1) (rxn08310_c), EC 2.7.7.41
   CTP + 1,2-dihexadec-9-enoyl-sn-glycerol 3-phosphate <=> PPi + H+ + CDP-1,2-dihexadec-9-enoylglycerol  (cytosol)
   Genes: FNEB6-bin-4_CDS_4618

244. 8-methyl-trans-dec-2-enoyl-ACP:NADP+ oxidoreductase (A-specific) (rxn05370_c), EC 1.3.1.0
   NADPH + H+ + 8-methyl-trans-dec-2-enoyl-ACP => NADP + 8-methyl-decanoyl-ACP  (cytosol)
   Genes: FNEB6-bin-4_CDS_3879

245. 8-methyl-decanoyl-ACP:malonyl-[acyl-carrier-protein] C-acyltransferase (decarboxylating) (rxn05371_c), EC 2.3.1.0
   H+ + Malonyl-acyl-carrierprotein- + 8-methyl-decanoyl-ACP => CO2 + ACP + 10-methyl-3-oxo-dodecanoyl-ACP  (cytosol)
   Genes: (FNEB6-bin-4_CDS_4082 or FNEB6-bin-4_CDS_4882) and FNEB6-bin-4_CDS_4084

246. 10-methyl-3-oxo-dodecanoyl-ACP:NADP+ oxidoreductase (rxn05372_c), EC 1.1.1.0
   NADPH + H+ + 10-methyl-3-oxo-dodecanoyl-ACP <=> NADP + 10-methyl-3-hydroxy-dodecanoyl-ACP  (cytosol)
   Genes: FNEB6-bin-4_CDS_2696 or FNEB6-bin-4_CDS_3859 or FNEB6-bin-4_CDS_5202 or FNEB6-bin-4_CDS_3780 or FNEB6-bin-4_CDS_2974 or FNEB6-bin-4_CDS_3523 or FNEB6-bin-4_CDS_2793 or FNEB6-bin-4_CDS_4521 or FNEB6-bin-4_CDS_2699 or FNEB6-bin-4_CDS_4639 or FNEB6-bin-4_CDS_2798 or FNEB6-bin-4_CDS_2744 or FNEB6-bin-4_CDS_3331 or FNEB6-bin-4_CDS_4557

247. PPTT (rxn03892_c), EC 2.5.1.-, 2.5.1.33
   Isopentenyldiphosphate + pendp => PPi + H+ + all-trans-Hexaprenyl diphosphate  (cytosol)
   Genes: FNEB6-bin-4_CDS_3791

248. trans-hexaprenyltranstransferase (rxn03891_c), EC 2.5.1.-, 2.5.1.30
   Isopentenyldiphosphate + all-trans-Hexaprenyl diphosphate => PPi + H+ + all-trans-Heptaprenyl diphosphate  (cytosol)
   Genes: FNEB6-bin-4_CDS_3791

249. rxn12008 (rxn12008_c), EC 2.5.1.-
   Isopentenyldiphosphate + all-trans-Heptaprenyl diphosphate => PPi + H+ + Farnesylfarnesylgeraniol  (cytosol)
   Genes: FNEB6-bin-4_CDS_3791

250. E octaprenyl diphosphate isopentenyl diphosphate octaprenyltranstransferase (rxn05028_c), EC 2.5.1.-, 2.5.1.84, 2.5.1.85
   Isopentenyldiphosphate + Farnesylfarnesylgeraniol => PPi + H+ + Solanesyl diphosphate  (cytosol)
   Genes: FNEB6-bin-4_CDS_3791

251. 14-methyl-trans-hexa-dec-2-enoyl-ACP:NADP+ oxidoreductase (A-specific) (rxn05382_c), EC 1.3.1.0
   NADPH + H+ + 14-methyl-trans-hexa-dec-2-enoyl-ACP => NADP + 14-methyl-hexa-decanoyl-ACP  (cytosol)
   Genes: FNEB6-bin-4_CDS_3879

252. [Protein]-L-serine epimerase (rxn06870_c), EC 5.1.1.16
   Protein serine <=> [Protein]-D-serine  (cytosol)
   Genes: FNEB6-bin-4_CDS_4276

253. FACOAL170(ISO) (rxn05252_c), EC 6.2.1.3
   ATP + CoA + fa11 => PPi + AMP + fa11coa  (cytosol)
   Genes: FNEB6-bin-4_CDS_5124 or FNEB6-bin-4_CDS_3659 or FNEB6-bin-4_CDS_3003 or FNEB6-bin-4_CDS_3645

254. cyclic 2,3-diphosphoglycerate synthase (rxn02362_c), EC 4.6.1.-
   ATP + DPG <=> ADP + Phosphate + H+ + cDPG  (cytosol)
   Genes: FNEB6-bin-4_CDS_683

255. 4-Aminobenzoate carboxy-lyase (rxn01356_c), EC 4.1.1.24
   H+ + ABEE <=> CO2 + Aniline  (cytosol)
   Genes: FNEB6-bin-4_CDS_3862

256. 2-Aminobenzoate carboxy-lyase (rxn00731_c), EC 4.1.1.24
   H+ + Anthranilate <=> CO2 + Aniline  (cytosol)
   Genes: FNEB6-bin-4_CDS_3862

257. 9-methyl-trans-dec-2-enoyl-ACP:NADP+ oxidoreductase (A-specific) (rxn05395_c), EC 1.3.1.0
   NADPH + H+ + 9-methyl-trans-dec-2-enoyl-ACP => NADP + 9-methyl-decanoyl-ACP  (cytosol)
   Genes: FNEB6-bin-4_CDS_3879

258. 9-methyl-decanoyl-ACP:malonyl-[acyl-carrier-protein] C-acyltransferase (decarboxylating) (rxn05396_c), EC 2.3.1.0
   H+ + Malonyl-acyl-carrierprotein- + 9-methyl-decanoyl-ACP => CO2 + ACP + 11-methyl-3-oxo-dodecanoyl-ACP  (cytosol)
   Genes: (FNEB6-bin-4_CDS_4882 or FNEB6-bin-4_CDS_4082) and FNEB6-bin-4_CDS_4084

259. 11-methyl-3-oxo-dodecanoyl-ACP:NADP+ oxidoreductase (rxn05397_c), EC 1.1.1.0
   NADPH + H+ + 11-methyl-3-oxo-dodecanoyl-ACP <=> NADP + 11-methyl-3-hydroxy-dodecanoyl-ACP  (cytosol)
   Genes: FNEB6-bin-4_CDS_4557 or FNEB6-bin-4_CDS_3331 or FNEB6-bin-4_CDS_2744 or FNEB6-bin-4_CDS_2798 or FNEB6-bin-4_CDS_4639 or FNEB6-bin-4_CDS_2699 or FNEB6-bin-4_CDS_4521 or FNEB6-bin-4_CDS_3523 or FNEB6-bin-4_CDS_2793 or FNEB6-bin-4_CDS_2974 or FNEB6-bin-4_CDS_3780 or FNEB6-bin-4_CDS_5202 or FNEB6-bin-4_CDS_3859 or FNEB6-bin-4_CDS_2696

260. Acetyl-CoA:chloramphenicol O3-acetyltransferase (rxn02199_c), EC 2.3.1.28
   Acetyl-CoA + Chloramphenicol <=> CoA + Chloramphenicol 3-acetate  (cytosol)
   Genes: FNEB6-bin-4_CDS_4568 or FNEB6-bin-4_CDS_4227

261. S-Methyl-3-phospho-1-thio-D-glycerate phosphohydrolase (rxn03002_c), EC 3.1.3.14
   H2O + S-Methyl-3-phospho-1-thio-D-glycerate <=> Phosphate + H+ + S-Methyl-1-thio-D-glycerate  (cytosol)
   Genes: FNEB6-bin-4_CDS_2856

262. Lysolecithin 2,3-acylmutase (rxn02391_c), EC 5.4.1.1
   3-Lysolecithin <=> 2-Lysolecithin  (cytosol)
   Genes: FNEB6-bin-4_CDS_3207

263. stearoyl-lipoteichoic acid synthesis (n=24), linked, N-acetylglucosamine substituted (rxn10309_c), EC 2.7.8.-
   24 UDP-N-acetylglucosamine + Stearoyllipoteichoic acid (n=24), linked, unsubstituted <=> 24 UDP + Stearoyllipoteichoic acid (n=24), linked, N-acetyl-D-glucosamine  (cytosol)
   Genes: FNEB6-bin-4_CDS_4193

264. FACOAL150(ISO) (rxn05249_c), EC 6.2.1.3
   ATP + CoA + fa3 => PPi + AMP + fa3coa  (cytosol)
   Genes: FNEB6-bin-4_CDS_3645 or FNEB6-bin-4_CDS_3003 or FNEB6-bin-4_CDS_3659 or FNEB6-bin-4_CDS_5124

265. 3-Hydroxy-2-methylpropanoate:NAD+ oxidoreductase (rxn01480_c), EC 1.1.1.31
   NAD + 3-Hydroxyisobutyrate <=> NADH + H+ + 3-Oxo-2-methylpropanoate  (cytosol)
   Genes: (FNEB6-bin-4_CDS_5242 or FNEB6-bin-4_CDS_5239) or FNEB6-bin-4_CDS_3966 or (FNEB6-bin-4_CDS_5239 or FNEB6-bin-4_CDS_5242)

266. 2-Methyl-3-oxopropanoate:NAD+ oxidoreductase (CoA-propanoylating) (rxn00671_c), EC 1.2.1.27
   NAD + CoA + 3-Oxo-2-methylpropanoate <=> NADH + CO2 + Propionyl-CoA  (cytosol)
   Genes: FNEB6-bin-4_CDS_4730

267. Dihydrolipoamide:NAD+ oxidoreductase (rxn01241_c), EC 1.8.1.4
   NAD + Dihydrolipoamide <=> NADH + H+ + Lipoamide  (cytosol)
   Genes: FNEB6-bin-4_CDS_3989 or FNEB6-bin-4_CDS_4927

268. isohexadecanoyl-lipoteichoic acid synthesis (n=24), linked, N-acetylglucosamine substituted (rxn10315_c), EC 2.7.8.-
   24 UDP-N-acetylglucosamine + Isohexadecanoyllipoteichoic acid (n=24), linked, unsubstituted <=> 24 UDP + Isohexadecanoyllipoteichoic acid (n=24), linked, N-acetyl-D-glucosamine  (cytosol)
   Genes: FNEB6-bin-4_CDS_4193

269. Lysophospholipase L2 (2-acylglycerophosphotidate, n-C14:1) (rxn08819_c), EC 3.1.1.5
   H2O + 2-tetradec-7-enoyl-sn-glycerol 3-phosphate => 2 H+ + Glycerol-3-phosphate + tetradecenoate  (cytosol)
   Genes: FNEB6-bin-4_CDS_2760

270. Undecaprenyl-diphospho-N-acetylmuramoyl-(N-acetylglucosamine)- (rxn03409_c), EC 6.3.1.2
   ATP + NH3 + Undecaprenyl-diphospho-N-acetylmuramoyl--N-acetylglucosamine-L-ala-D-glu-meso-2-6-diaminopimeloyl-D-ala-D-ala => ADP + Phosphate + H+ + Undecaprenyl-diphospho-N-acetylmuramoyl-(N-acetylglucosamine)-L-alanyl-D-glutaminyl-meso-2,6-diaminopimeloyl-D-alanyl-D-alanine  (cytosol)
   Genes: FNEB6-bin-4_CDS_2697 or FNEB6-bin-4_CDS_3996 or FNEB6-bin-4_CDS_3994

271. 11-methyl-trans-dodec-2-enoyl-ACP:NADP+ oxidoreductase (A-specific) (rxn05399_c), EC 1.3.1.0
   NADPH + H+ + 11-methyl-trans-dodec-2-enoyl-ACP => NADP + 11-methyl-dodecanoyl-ACP  (cytosol)
   Genes: FNEB6-bin-4_CDS_3879

272. 11-methyl-dodecanoyl-ACP:malonyl-[acyl-carrier-protein] C-acyltransferase (decarboxylating) (rxn05400_c), EC 2.3.1.0
   H+ + Malonyl-acyl-carrierprotein- + 11-methyl-dodecanoyl-ACP => CO2 + ACP + 13-methyl-3-oxo-tetra-decanoyl-ACP  (cytosol)
   Genes: FNEB6-bin-4_CDS_4084 and (FNEB6-bin-4_CDS_4082 or FNEB6-bin-4_CDS_4882)

273. 13-methyl-3-oxo-tetra-decanoyl-ACP:NADP+ oxidoreductase (rxn05401_c), EC 1.1.1.0
   NADPH + H+ + 13-methyl-3-oxo-tetra-decanoyl-ACP <=> NADP + 13-methyl-3-hydroxy-tetra-decanoyl-ACP  (cytosol)
   Genes: FNEB6-bin-4_CDS_3859 or FNEB6-bin-4_CDS_2696 or FNEB6-bin-4_CDS_5202 or FNEB6-bin-4_CDS_3780 or FNEB6-bin-4_CDS_2974 or FNEB6-bin-4_CDS_3523 or FNEB6-bin-4_CDS_2793 or FNEB6-bin-4_CDS_4521 or FNEB6-bin-4_CDS_2699 or FNEB6-bin-4_CDS_4639 or FNEB6-bin-4_CDS_2798 or FNEB6-bin-4_CDS_2744 or FNEB6-bin-4_CDS_3331 or FNEB6-bin-4_CDS_4557

274. 7-methyl-trans-oct-2-enoyl-ACP:NADP+ oxidoreductase (A-specific) (rxn05391_c), EC 1.3.1.0
   NADPH + H+ + 7-methyl-trans-oct-2-enoyl-ACP => NADP + 7-methyl-octanoyl-ACP  (cytosol)
   Genes: FNEB6-bin-4_CDS_3879

275. 7-methyl-octanoyl-ACP:malonyl-[acyl-carrier-protein] C-acyltransferase (decarboxylating) (rxn05392_c), EC 2.3.1.0
   H+ + Malonyl-acyl-carrierprotein- + 7-methyl-octanoyl-ACP => CO2 + ACP + 9-methyl-3-oxo-decanoyl-ACP  (cytosol)
   Genes: (FNEB6-bin-4_CDS_4882 or FNEB6-bin-4_CDS_4082) and FNEB6-bin-4_CDS_4084

276. 9-methyl-3-oxo-decanoyl-ACP:NADP+ oxidoreductase (rxn05393_c), EC 1.1.1.0
   NADPH + H+ + 9-methyl-3-oxo-decanoyl-ACP <=> NADP + 9-methyl-3-hydroxy-decanoyl-ACP  (cytosol)
   Genes: FNEB6-bin-4_CDS_2974 or FNEB6-bin-4_CDS_3780 or FNEB6-bin-4_CDS_5202 or FNEB6-bin-4_CDS_3859 or FNEB6-bin-4_CDS_2696 or FNEB6-bin-4_CDS_2793 or FNEB6-bin-4_CDS_3523 or FNEB6-bin-4_CDS_4639 or FNEB6-bin-4_CDS_2699 or FNEB6-bin-4_CDS_4521 or FNEB6-bin-4_CDS_4557 or FNEB6-bin-4_CDS_3331 or FNEB6-bin-4_CDS_2798 or FNEB6-bin-4_CDS_2744

277. rxn03931 (rxn03931_c), EC 3.7.1.-
   H2O + DKDI => H+ + DKH  (cytosol)
   Genes: FNEB6-bin-4_CDS_4724

278. ATP:5-dehydro-2-deoxy-D-gluconate 6-phosphotransferase (rxn03932_c)
   ATP + DKH <=> ADP + H+ + DKHP  (cytosol)
   Genes: FNEB6-bin-4_CDS_4725 and FNEB6-bin-4_CDS_4727

279. Peptidoglycan subunit synthesis (rxn10199_c)
   Undecaprenyl-diphospho-N-acetylmuramoyl--N-acetylglucosamine-L-ala-D-glu-meso-2-6-diaminopimeloyl-D-ala-D-ala + Peptidoglycan polymer (n-1 subunits) <=> Bactoprenyl diphosphate + Peptidoglycan polymer (n subunits)  (cytosol)
   Genes: FNEB6-bin-4_CDS_4967

280. 13-methyl-trans-tetra-dec-2-enoyl-ACP:NADP+ oxidoreductase (A-specific) (rxn05403_c), EC 1.3.1.0
   NADPH + H+ + 13-methyl-trans-tetra-dec-2-enoyl-ACP => NADP + 13-methyl-tetra-decanoyl-ACP  (cytosol)
   Genes: FNEB6-bin-4_CDS_3879

281. 13-methyl-tetra-decanoyl-ACP:malonyl-[acyl-carrier-protein] C-acyltransferase (decarboxylating) (rxn05404_c), EC 2.3.1.0
   H+ + Malonyl-acyl-carrierprotein- + 13-methyl-tetra-decanoyl-ACP => CO2 + ACP + 15-methyl-3-oxo-hexa-decanoyl-ACP  (cytosol)
   Genes: FNEB6-bin-4_CDS_4084 and (FNEB6-bin-4_CDS_4082 or FNEB6-bin-4_CDS_4882)

282. 15-methyl-3-oxo-hexa-decanoyl-ACP:NADP+ oxidoreductase (rxn05405_c), EC 1.1.1.0
   NADPH + H+ + 15-methyl-3-oxo-hexa-decanoyl-ACP <=> NADP + 15-methyl-3-hydroxy-hexa-decanoyl-ACP  (cytosol)
   Genes: FNEB6-bin-4_CDS_3859 or FNEB6-bin-4_CDS_2696 or FNEB6-bin-4_CDS_3780 or FNEB6-bin-4_CDS_5202 or FNEB6-bin-4_CDS_2974 or FNEB6-bin-4_CDS_3523 or FNEB6-bin-4_CDS_2793 or FNEB6-bin-4_CDS_4521 or FNEB6-bin-4_CDS_2699 or FNEB6-bin-4_CDS_4639 or FNEB6-bin-4_CDS_2798 or FNEB6-bin-4_CDS_2744 or FNEB6-bin-4_CDS_3331 or FNEB6-bin-4_CDS_4557

283. adenylate kinase (Inorganic triphosphate) (rxn10052_c)
   AMP + Triphosphate <=> ADP + PPi  (cytosol)
   Genes: FNEB6-bin-4_CDS_3196

284. S Adenosyl L methionine unsaturated phospholipid methyltransferase methenylating (rxn06372_c), EC 2.1.1.16
   S-Adenosyl-L-methionine + Phospholipid olefinic fatty acid <=> S-Adenosyl-homocysteine + H+ + Phospholipid methylene fatty acid  (cytosol)
   Genes: FNEB6-bin-4_CDS_3157 or FNEB6-bin-4_CDS_4564 or FNEB6-bin-4_CDS_1155

285. Nomega Nomega dimethyl L arginine dimethylamidohydrolase (rxn01819_c), EC 3.5.3.18
   H2O + NG,NG-Dimethyl-L-arginine => Citrulline + (CH3)2NH  (cytosol)
   Genes: FNEB6-bin-4_CDS_3246 or FNEB6-bin-4_CDS_2813

286. Acetamide amidohydrolase (rxn00231_c), EC 3.5.1.4
   H2O + Acetamide => NH3 + Acetate  (cytosol)
   Genes: FNEB6-bin-4_CDS_4458

287. O3-Acetyl-L-serine acetate-lyase (adding 3,4-dihydroxypyridin-1-yl) (rxn02862_c), EC 2.5.1.52
   O-Acetyl-L-serine + 3,4-Dihydroxypyridine <=> Acetate + 2 H+ + 3-(3,4-Dihydroxypyridin-1-yl)-L-alanine  (cytosol)
   Genes: FNEB6-bin-4_CDS_4918

288. myristoyl-lipoteichoic acid synthesis (n=24), linked, N-acetylglucosamine substituted (rxn10308_c), EC 2.7.8.-
   24 UDP-N-acetylglucosamine + Myristoyllipoteichoic acid (n=24), linked, unsubstituted <=> 24 UDP + Myristoyllipoteichoic acid (n=24), linked, N-acetyl-D-glucosamine  (cytosol)
   Genes: FNEB6-bin-4_CDS_4193

289. Ferredoxin:NADP+ oxidoreductase (rxn05937_c), EC 1.18.1.2
   NADP + H+ + Reducedferredoxin <=> NADPH + Oxidizedferredoxin  (cytosol)
   Genes: FNEB6-bin-4_CDS_4709 or FNEB6-bin-4_CDS_3790

290. 2-Methylpropanoyl-CoA:oxygen 2,3-oxidoreductase (rxn01923_c), EC 1.3.99.2
   O2 + 2 Isobutyryl-CoA => 2 H2O + 2 Methacrylyl-CoA  (cytosol)
   Genes: FNEB6-bin-4_CDS_4535

291. isotetradecanoyl-lipoteichoic acid synthesis (n=24), linked, N-acetylglucosamine substituted (rxn10312_c), EC 2.7.8.-
   24 UDP-N-acetylglucosamine + Isotetradecanoyllipoteichoic acid (n=24), linked, unsubstituted <=> 24 UDP + Isotetradecanoyllipoteichoic acid (n=24), linked, N-acetyl-D-glucosamine  (cytosol)
   Genes: FNEB6-bin-4_CDS_4193

292. palmitoyl-1-acylglycerol-3-phosphate O-acyltransferase (rxn10211_c), EC 2.3.1.51
   Palmitoyl-CoA + 1-hexadecanoyl-sn-glycerol 3-phosphate => CoA + 1,2-dihexadecanoyl-sn-glycerol 3-phosphate  (cytosol)
   Genes: FNEB6-bin-4_CDS_5126 or FNEB6-bin-4_CDS_5115 or FNEB6-bin-4_CDS_4485

293. 4-(phosphonooxy)threonine:NAD oxidoreductase (rxn11663_c), EC 1.1.1.262
   NAD + 4-(Phosphonooxy)-threonine <=> NADH + CO2 + 3-Amino-2-oxopropyl phosphate  (cytosol)
   Genes: FNEB6-bin-4_CDS_3586

294. Malonyl-CoA:anthranilate N-malonyltransferase (rxn00730_c), EC 2.3.1.113
   Malonyl-CoA + Anthranilate <=> CoA + N-Malonylanthranilate  (cytosol)
   Genes: FNEB6-bin-4_CDS_4665

295. L-Serine hydro-lyase (adding homocysteine) (rxn00953_c), EC 4.2.1.22
   L-Serine + Homocysteine <=> H2O + Cystathionine  (cytosol)
   Genes: FNEB6-bin-4_CDS_3744 or FNEB6-bin-4_CDS_3744

296. Cystathionine L-homocysteine-lyase (deaminating) (rxn00950_c), EC 4.4.1.8
   H2O + Cystathionine => NH3 + Pyruvate + Homocysteine  (cytosol)
   Genes: FNEB6-bin-4_CDS_5016

297. O3 acetyl L serine thiosulfate 2 amino 2 carboxyethyltransferase reducing L cysteine forming (rxn05733_c), EC 2.5.1.47, 2.5.1.49
   H2S2O3 + O-Acetyl-L-serine + trdrd => Acetate + H+ + Sulfite + L-Cysteine + trdox  (cytosol)
   Genes: FNEB6-bin-4_CDS_3057

298. peptide-methionine:thioredoxin-disulfide S-oxidoreductase (rxn07438_c), EC 1.8.4.12
   H2O + trdox + Peptide-L-methionine <=> trdrd + Peptide-L-methionine (R)-S-oxide  (cytosol)
   Genes: FNEB6-bin-4_CDS_3363

299. hydrogen peroxide reductase (thioredoxin) (rxn09296_c), EC 1.11.1.-
   H2O2 + trdrd => 2 H2O + trdox  (cytosol)
   Genes: FNEB6-bin-4_CDS_3317 or FNEB6-bin-4_CDS_2910

300. biotin-carboxyl-carrier-protein:carbon-dioxide ligase (ADP-forming) (rxn06672_c), EC 6.3.4.14
   ATP + H2CO3 + Holo-[carboxylase] <=> ADP + Phosphate + H+ + Carboxybiotin-carboxyl-carrier protein  (cytosol)
   Genes: FNEB6-bin-4_CDS_4926 and FNEB6-bin-4_CDS_4926

301. Acetyl-CoA:carbon-dioxide ligase (ADP-forming) (rxn06673_c), EC 6.4.1.2
   Acetyl-CoA + Carboxybiotin-carboxyl-carrier protein => Malonyl-CoA + Holo-[carboxylase]  (cytosol)
   Genes: FNEB6-bin-4_CDS_4921 and FNEB6-bin-4_CDS_4921

302. NADH dehydrogenase (menaquinone-8 & 0 protons) (rxn08971_c), EC 1.6.5.3
   NADH + H+ + Menaquinone 8 => NAD + Menaquinol 8  (cytosol)
   Genes: FNEB6-bin-4_CDS_4766

303. fumarate reductase (rxn08527_c), EC 1.3.99.1
   Fumarate + Menaquinol 8 <=> Succinate + Menaquinone 8  (cytosol)
   Genes: FNEB6-bin-4_CDS_4945 or (FNEB6-bin-4_CDS_4944 and FNEB6-bin-4_CDS_4943) or (FNEB6-bin-4_CDS_4946 and FNEB6-bin-4_CDS_4945)

304. fumarate reductase (rxn08528_c), EC 1.3.99.1
   Fumarate + 2-Demethylmenaquinol 8 <=> Succinate + 2-Demethylmenaquinone 8  (cytosol)
   Genes: FNEB6-bin-4_CDS_4945 or (FNEB6-bin-4_CDS_4943 and FNEB6-bin-4_CDS_4944) or (FNEB6-bin-4_CDS_4946 and FNEB6-bin-4_CDS_4945)

305. quinone_reductase (rxn08976_c), EC 1.6.5.2, 1.6.5.3
   NADH + H+ + 2-Demethylmenaquinone 8 => NAD + 2-Demethylmenaquinol 8  (cytosol)
   Genes: FNEB6-bin-4_CDS_4766

306. dihydroorotic acid (menaquinone-8) (rxn08336_c), EC 1.3.3.1
   S-Dihydroorotate + Menaquinone 8 => Orotate + Menaquinol 8  (cytosol)
   Genes: FNEB6-bin-4_CDS_5155

307. Malate dehydrogenase (menaquinone 8 as acceptor) (rxn08901_c), EC 1.1.99.16
   L-Malate + Menaquinone 8 => Oxaloacetate + Menaquinol 8  (cytosol)
   Genes: FNEB6-bin-4_CDS_4971

308. L-Lactate dehydrogenase (menaquinone) (rxn08793_c), EC 1.1.2.3
   L-Lactate + Menaquinone 8 => Pyruvate + Menaquinol 8  (cytosol)
   Genes: FNEB6-bin-4_CDS_4273 or FNEB6-bin-4_CDS_4543